Drug metabolism - cytochrome P450 in an organism or community that the file does not name
Subsystem of metabat1.59-curated (gzampieri/syntrophy), a genome-scale metabolic model of an organism or community that the file does not name. It holds 3 reactions.
The model file names no subsystems; reactions are grouped by the subsystem or pathway that their identifiers have in BiGG, VMH, KEGG or MetaCyc, so a group may be only a fragment of its pathway.

- H+ + NADH + Aldophosphamide <=> NAD + Alcophosphamide in the cytosol. alcophosphamide:NAD+ oxidoreductase (EC 1.1.1.1), no gene assigned.
- NAD + 2-Phenyl-1,3-propanediol monocarbamate <=> H+ + NADH + 3-Carbamoyl-2-phenylpropionaldehyde in the cytosol. 2-phenyl-1,3-propanediol monocarbamate:NAD+ oxidoreductase (EC 1.1.1.1), no gene assigned.
- NAD + 4-Hydroxy-5-phenyltetrahydro-1,3-oxazin-2-one <=> H+ + NADH + 5-Phenyl-1,3-oxazinane-2,4-dione in the cytosol. 4-hydroxy-5-phenyltetrahydro-1,3-oxazin-2-one:NAD+ oxidoreductase (EC 1.1.1.1), no gene assigned.